Terpenoid backbone biosynthesis in Bifidobacterium longum longum JCM 1217
Subsystem of AGORA2 Bifidobacterium longum longum JCM 1217, a genome-scale metabolic model of Bifidobacterium longum longum JCM 1217, version 2.01. It holds 13 reactions and 7 genes.

1. 1-deoxy-D-xylulose 5-phosphate synthase (DXPS), EC 4.1.3.37
   Glyceraldehyde 3-phosphate + proton + Pyruvate → Carbon dioxide + 1-deoxy-D-xylulose 5-phosphate  (cytosol)
   Genes: 565042.3.498.peg

2. 1-deoxy-D-xylulose reductoisomerase, reversible (DXPRIr), EC 1.1.1.267
   1-deoxy-D-xylulose 5-phosphate + proton + Nicotinamide adenine dinucleotide phosphate - reduced ⇌ 2-C-methyl-D-erythritol 4-phosphate + Nicotinamide adenine dinucleotide phosphate  (cytosol)
   Genes: 565042.11.peg.1406

3. 2-C-methyl-D-erythritol 4-phosphate cytidylyltransferase (MEPCT), EC 2.7.7.60
   2-C-methyl-D-erythritol 4-phosphate + CTP + proton → 4-(cytidine 5-diphospho)-2-C-methyl-D-erythritol + Diphosphate  (cytosol)
   Genes: 565042.11.peg.299

4. 4-(cytidine 5-diphospho)-2-C-methyl-D-erythritol kinase (CDPMEK), EC 2.7.1.148
   4-(cytidine 5-diphospho)-2-C-methyl-D-erythritol + ATP → 2-phospho-4-(cytidine 5-diphospho)-2-C-methyl-D-erythritol + ADP + proton  (cytosol)
   Genes: 565042.11.peg.1996

5. 2-C-methyl-D-erythritol 2,4-cyclodiphosphate synthase (MECDPS), EC 4.6.1.12
   2-phospho-4-(cytidine 5-diphospho)-2-C-methyl-D-erythritol → 2-C-methyl-D-erythritol 2,4-cyclodiphosphate + CMP  (cytosol)
   Genes: 565042.11.peg.651

6. 2C-methyl-D-erythritol 2,4 cyclodiphosphate dehydratase (MECDPDH2), EC 1.17.7.1
   2-C-methyl-D-erythritol 2,4-cyclodiphosphate + Nicotinamide adenine dinucleotide - reduced → 1-hydroxy-2-methyl-2-(E)-butenyl 4-diphosphate + Water + Nicotinamide adenine dinucleotide  (cytosol)
   Genes: 565042.11.peg.1405

7. 1-hydroxy-2-methyl-2-(E)-butenyl 4-diphosphate reductase (dmpp) (DMPPS), EC 1.17.1.2
   1-hydroxy-2-methyl-2-(E)-butenyl 4-diphosphate + proton + Nicotinamide adenine dinucleotide - reduced → Dimethylallyl diphosphate + Water + Nicotinamide adenine dinucleotide  (cytosol)
   Genes: 565042.11.peg.1293

8. 4-hydroxy-3-methylbut-2-enyl diphosphate reductase (NADP), reversible (DMPPS2r), EC 1.17.1.2
   1-hydroxy-2-methyl-2-(E)-butenyl 4-diphosphate + proton + Nicotinamide adenine dinucleotide phosphate - reduced ⇌ Dimethylallyl diphosphate + Water + Nicotinamide adenine dinucleotide phosphate  (cytosol)
   Genes: 565042.11.peg.1293

9. 1-hydroxy-2-methyl-2-(E)-butenyl 4-diphosphate reductase (ipdp) (IPDPS), EC 1.17.1.2
   1-hydroxy-2-methyl-2-(E)-butenyl 4-diphosphate + proton + Nicotinamide adenine dinucleotide - reduced → Water + Isopentenyl diphosphate + Nicotinamide adenine dinucleotide  (cytosol)
   Genes: 565042.11.peg.1293

10. all-trans-Heptaprenyltransferase (HETT), EC 2.5.1.90
   all-trans-Heptaprenyl diphosphate + Isopentenyl diphosphate → all-trans-Octaprenyl diphosphate + Diphosphate  (cytosol)

11. trans-hexaprenyltranstransferase (HEXTT), EC 2.5.1.30
   all-trans-Hexaprenyl diphosphate + Isopentenyl diphosphate → all-trans-Heptaprenyl diphosphate + Diphosphate  (cytosol)

12. Hexaprenyl-pyrophosphate-synthase (IPFPHS), EC 2.5.1.83
   Farnesyl diphosphate + 3 Isopentenyl diphosphate → all-trans-Hexaprenyl diphosphate + 3 Diphosphate  (cytosol)

13. isopentenyl-diphosphateNAD(P)+ oxidoreductase (IPDPS2), EC 1.17.1.2
   1-hydroxy-2-methyl-2-(E)-butenyl 4-diphosphate + proton + Nicotinamide adenine dinucleotide phosphate - reduced → Water + Isopentenyl diphosphate + Nicotinamide adenine dinucleotide phosphate  (cytosol)
   Genes: 565042.11.peg.1293